A KEGG organism pathway
Organism: Pelosinus sp. UFO1 (Prokaryotes > Bacteria > other Bacillota > Pelosinus)
Genes are placed on KEGG's reference pathway by orthology. The organism may not use every step.

[Reaction sequence 1]
1) IMP => Xanthosine 5'-phosphate. IMP + NAD+ + H2O <=> Xanthosine 5'-phosphate + NADH + H+ (R01130, EC 1.1.1.205). Catalysed by IMP dehydrogenase: UFO1_2366, UFO1_4430.
2) Xanthosine 5'-phosphate => GMP. ATP + Xanthosine 5'-phosphate + Ammonia <=> AMP + Diphosphate + GMP (R01230, EC 6.3.5.2). Catalysed by GMP synthase (glutamine-hydrolysing): UFO1_1290. Alternatively: ATP + Xanthosine 5'-phosphate + L-Glutamine + H2O <=> AMP + Diphosphate + GMP + L-Glutamate (R01231, EC 6.3.5.2). Catalysed by GMP synthase (glutamine-hydrolysing): UFO1_1290.
3) GMP <=> GDP. ATP + GMP <=> ADP + GDP (R00332, EC 2.7.4.8). Catalysed by guanylate kinase: UFO1_2318, UFO1_2396, UFO1_4329.
4) GDP <=> GTP. ATP + GDP <=> ADP + GTP (R00330, EC 2.7.4.6). Catalysed by nucleoside-diphosphate kinase: UFO1_2043.

[Reaction sequence 2]
1) UMP <=> UDP. ATP + UMP <=> ADP + UDP (R00158, EC 2.7.4.22). Catalysed by uridylate kinase: UFO1_2545.
2) UDP <=> UTP. ATP + UDP <=> ADP + UTP (R00156, EC 2.7.4.6). Catalysed by nucleoside-diphosphate kinase: UFO1_2043.
3) UTP => CTP. ATP + UTP + Ammonia <=> ADP + Orthophosphate + CTP (R00571, EC 6.3.4.2). Catalysed by CTP synthase: UFO1_0455. Alternatively: ATP + UTP + L-Glutamine + H2O <=> ADP + Orthophosphate + CTP + L-Glutamate (R00573, EC 6.3.4.2). Catalysed by CTP synthase: UFO1_0455.
4) CTP <=> CDP. ATP + CDP <=> ADP + CTP (R00570, EC 2.7.4.6). Catalysed by nucleoside-diphosphate kinase: UFO1_2043.

[Reaction sequence 3 (genes listed for only part of it)]
1) AMP => IMP. Reaction R00181. No gene is listed for this step.
2) IMP => Inosine. IMP + H2O <=> Inosine + Orthophosphate (R01126, EC 3.1.3.5). Catalysed by 5'-nucleotidase: UFO1_3592; 5'/3'-nucleotidase: UFO1_2357.
3) From the substrate of step 1: AMP => Adenosine. AMP + H2O <=> Adenosine + Orthophosphate (R00183, EC 3.1.3.5). Catalysed by 5'-nucleotidase: UFO1_3592; 5'/3'-nucleotidase: UFO1_2357.
4) Adenosine => Inosine. Adenosine + H2O <=> Inosine + Ammonia (R01560, EC 3.5.4.4). Catalysed by purine-nucleoside/S-methyl-5'-thioadenosine phosphorylase / adenosine deaminase: UFO1_2418.
5) Inosine <=> Hypoxanthine. Inosine + Orthophosphate <=> Hypoxanthine + alpha-D-Ribose 1-phosphate (R01863, EC 2.4.2.1). Catalysed by purine-nucleoside phosphorylase: UFO1_1342; purine-nucleoside phosphorylase: UFO1_1301; purine-nucleoside/S-methyl-5'-thioadenosine phosphorylase / adenosine deaminase: UFO1_2418; purine/pyrimidine-nucleoside phosphorylase: UFO1_3715.
6) Hypoxanthine => Xanthine. Hypoxanthine + NAD+ + H2O <=> Xanthine + NADH + H+ (R01768, EC 1.17.1.4). Catalysed by xanthine dehydrogenase molybdenum-binding subunit: UFO1_1835; xanthine dehydrogenase FAD-binding subunit: UFO1_1836; xanthine dehydrogenase iron-sulfur-binding subunit: UFO1_1837.
7) Xanthine => Urate. Xanthine + NAD+ + H2O <=> Urate + NADH + H+ (R02103, EC 1.17.1.4). Catalysed by xanthine dehydrogenase molybdenum-binding subunit: UFO1_1835; xanthine dehydrogenase FAD-binding subunit: UFO1_1836; xanthine dehydrogenase iron-sulfur-binding subunit: UFO1_1837.

[Reaction sequence 4]
1) IMP => N6-(1,2-Dicarboxyethyl)-AMP. GTP + IMP + L-Aspartate <=> GDP + Orthophosphate + N6-(1,2-Dicarboxyethyl)-AMP (R01135, EC 6.3.4.4). Catalysed by adenylosuccinate synthase: UFO1_4539.
2) N6-(1,2-Dicarboxyethyl)-AMP => AMP. N6-(1,2-Dicarboxyethyl)-AMP <=> Fumarate + AMP (R01083, EC 4.3.2.2). Catalysed by adenylosuccinate lyase: UFO1_4538.
3) AMP <=> ADP. ATP + AMP <=> 2 ADP (R00127, EC 2.7.4.3). Catalysed by adenylate kinase: UFO1_0589.
4) ADP <=> ATP. ATP + NDP <=> ADP + Nucleoside triphosphate (R00331, EC 2.7.4.6). Catalysed by nucleoside-diphosphate kinase: UFO1_2043.

[Reaction sequence 5 (genes listed for only part of it)]
1) UDP <=> dUDP. Reaction R02018. No gene is listed for this step.
2) dUDP <=> dUTP. ATP + dUDP <=> ADP + dUTP (R02331, EC 2.7.4.6). Catalysed by nucleoside-diphosphate kinase: UFO1_2043.
3) dUTP => dUMP. dUTP + H2O <=> dUMP + Diphosphate (R02100, EC 3.6.1.23). Catalysed by dUTP diphosphatase: UFO1_2189.
4) dUMP => dTMP. 5,10-Methylenetetrahydrofolate + dUMP + NADPH + H+ <=> Tetrahydrofolate + dTMP + NADP+ (R06613, EC 2.1.1.148). Catalysed by thymidylate synthase (FAD): UFO1_0544, UFO1_3979.
5) dTMP => dTDP. ATP + dTMP <=> ADP + dTDP (R02094, EC 2.7.4.9). Catalysed by dTMP kinase: UFO1_4330.
6) dTDP <=> dTTP. ATP + dTDP <=> ADP + dTTP (R02093, EC 2.7.4.6). Catalysed by nucleoside-diphosphate kinase: UFO1_2043.

[Reaction sequence 6 (genes listed for only part of it)]
1) ADP => dADP. Reaction R02017. No gene is listed for this step.
2) dADP <=> dATP. ATP + dADP <=> ADP + dATP (R01137, EC 2.7.4.6). Catalysed by nucleoside-diphosphate kinase: UFO1_2043.
3) New starting compound: GDP => dGDP. Reaction R02019. No gene is listed for this step.
4) dGDP <=> dGTP. ATP + dGDP <=> ADP + dGTP (R01857, EC 2.7.4.6). Catalysed by nucleoside-diphosphate kinase: UFO1_2043.
5) New starting compound: CDP => dCDP. Reaction R02024. No gene is listed for this step.
6) dCDP <=> dCTP. ATP + dCDP <=> ADP + dCTP (R02326, EC 2.7.4.6). Catalysed by nucleoside-diphosphate kinase: UFO1_2043.
7) New starting compound: UDP <=> dUDP. Reaction R02018. No gene is listed for this step.
8) dUDP <=> dUTP. Reaction R02331 (UFO1_2043), as in step 2 of reaction sequence 5.

[Reaction sequence 7 (genes listed for only part of it)]
1) GMP => Guanosine. GMP + H2O <=> Guanosine + Orthophosphate (R01227, EC 3.1.3.5). Catalysed by 5'-nucleotidase: UFO1_3592; 5'/3'-nucleotidase: UFO1_2357.
2) Guanosine <=> Guanine. Guanosine + Orthophosphate <=> Guanine + alpha-D-Ribose 1-phosphate (R02147, EC 2.4.2.1). Catalysed by purine-nucleoside phosphorylase: UFO1_1342; purine-nucleoside phosphorylase: UFO1_1301; purine-nucleoside/S-methyl-5'-thioadenosine phosphorylase / adenosine deaminase: UFO1_2418; purine/pyrimidine-nucleoside phosphorylase: UFO1_3715.
3) Guanine => Xanthine. Reaction R01676. No gene is listed for this step.
4) Xanthine => Urate. Reaction R02103 (UFO1_1835, UFO1_1836, UFO1_1837), as in step 7 of reaction sequence 3.

[Further reactions]
* Adenine <=> AMP. AMP + Diphosphate <=> Adenine + 5-Phospho-alpha-D-ribose 1-diphosphate (R00190, EC 2.4.2.7). Catalysed by adenine phosphoribosyltransferase: UFO1_1911.
* Adenine => Hypoxanthine. Adenine + H2O <=> Hypoxanthine + Ammonia (R01244, EC 3.5.4.2). Catalysed by adenine deaminase: UFO1_1839, UFO1_3196.
* Hypoxanthine => IMP. IMP + Diphosphate <=> Hypoxanthine + 5-Phospho-alpha-D-ribose 1-diphosphate (R01132, EC 2.4.2.8). Catalysed by hypoxanthine phosphoribosyltransferase: UFO1_0498.
* dGTP => Deoxyguanosine. dGTP + H2O <=> Deoxyguanosine + Triphosphate (R01856, EC 3.1.5.1). Catalysed by dGTPase: UFO1_2683.
* dGMP => Deoxyguanosine. dGMP + H2O <=> Deoxyguanosine + Orthophosphate (R01968, EC 3.1.3.5). Catalysed by 5'-nucleotidase: UFO1_3592; 5'/3'-nucleotidase: UFO1_2357.
* Deoxyguanosine <=> Guanine. Deoxyguanosine + Orthophosphate <=> Guanine + 2-Deoxy-D-ribose 1-phosphate (R01969, EC 2.4.2.1). Catalysed by purine-nucleoside phosphorylase: UFO1_1342; purine-nucleoside phosphorylase: UFO1_1301.
* Guanine => GMP. GMP + Diphosphate <=> Guanine + 5-Phospho-alpha-D-ribose 1-diphosphate (R01229, EC 2.4.2.22, 2.4.2.8). Catalysed by hypoxanthine phosphoribosyltransferase: UFO1_0498; xanthine phosphoribosyltransferase: UFO1_1250, UFO1_3634.
* dGMP <=> dGDP. ATP + dGMP <=> ADP + dGDP (R02090, EC 2.7.4.8). Catalysed by guanylate kinase: UFO1_2318, UFO1_2396, UFO1_4329.
* Uracil => UMP. UMP + Diphosphate <=> Uracil + 5-Phospho-alpha-D-ribose 1-diphosphate (R00966, EC 2.4.2.9). Catalysed by uracil phosphoribosyltransferase: UFO1_0962; pyrimidine operon attenuation protein / uracil phosphoribosyltransferase: UFO1_2403.
* UMP => Uridine. UMP + H2O <=> Uridine + Orthophosphate (R00963, EC 3.1.3.5). Catalysed by 5'-nucleotidase: UFO1_3592; 5'/3'-nucleotidase: UFO1_2357.
* Uridine => UMP. ATP + Uridine <=> ADP + UMP (R00964, EC 2.7.1.48). Catalysed by uridine kinase: UFO1_1496.
* Uridine => UMP. GTP + Uridine <=> GDP + UMP (R00968, EC 2.7.1.48). Catalysed by uridine kinase: UFO1_1496.
* Uridine <=> Uracil. Uridine + Orthophosphate <=> Uracil + alpha-D-Ribose 1-phosphate (R01876, EC 2.4.2.2, 2.4.2.3). Catalysed by pyrimidine-nucleoside phosphorylase: UFO1_1971; uridine phosphorylase: UFO1_3666; purine/pyrimidine-nucleoside phosphorylase: UFO1_3715.
* CMP => Cytidine. CMP + H2O <=> Cytidine + Orthophosphate (R00511, EC 3.1.3.5). Catalysed by 5'-nucleotidase: UFO1_3592; 5'/3'-nucleotidase: UFO1_2357.
* Cytidine => CMP. ATP + Cytidine <=> ADP + CMP (R00513, EC 2.7.1.48). Catalysed by uridine kinase: UFO1_1496.
* CMP <=> CDP. ATP + CMP <=> ADP + CDP (R00512, EC 2.7.4.25). Catalysed by CMP/dCMP kinase: UFO1_2021.
* Cytidine => CMP. GTP + Cytidine <=> GDP + CMP (R00517, EC 2.7.1.48). Catalysed by uridine kinase: UFO1_1496.
* Cytidine => Uridine. Cytidine + H2O <=> Uridine + Ammonia (R01878, EC 3.5.4.5). Catalysed by cytidine deaminase: UFO1_2692.
* Cytidine <=> Cytosine. Cytidine + Orthophosphate <=> Cytosine + alpha-D-Ribose 1-phosphate (R02296, EC 2.4.2.2). Catalysed by pyrimidine-nucleoside phosphorylase: UFO1_1971; purine/pyrimidine-nucleoside phosphorylase: UFO1_3715.
* dCMP => dUMP. dCMP + H2O <=> dUMP + Ammonia (R01663, EC 3.5.4.12). Catalysed by dCMP deaminase: UFO1_4271.
* dUMP => dUDP. ATP + dUMP <=> ADP + dUDP (R02098, EC 2.7.4.9). Catalysed by dTMP kinase: UFO1_4330.
* dUMP => Deoxyuridine. dUMP + H2O <=> Deoxyuridine + Orthophosphate (R02102, EC 3.1.3.5). Catalysed by 5'-nucleotidase: UFO1_3592; 5'/3'-nucleotidase: UFO1_2357.
* dCMP => Deoxycytidine. dCMP + H2O <=> Deoxycytidine + Orthophosphate (R01664, EC 3.1.3.5). Catalysed by 5'-nucleotidase: UFO1_3592; 5'/3'-nucleotidase: UFO1_2357.
* dCMP <=> dCDP. ATP + dCMP <=> ADP + dCDP (R01665, EC 2.7.4.25). Catalysed by CMP/dCMP kinase: UFO1_2021.
* Deoxycytidine => Deoxyuridine. Deoxycytidine + H2O <=> Deoxyuridine + Ammonia (R02485, EC 3.5.4.5). Catalysed by cytidine deaminase: UFO1_2692.
* dTMP => Thymidine. dTMP + H2O <=> Thymidine + Orthophosphate (R01569, EC 3.1.3.5). Catalysed by 5'-nucleotidase: UFO1_3592; 5'/3'-nucleotidase: UFO1_2357.
* Thymidine <=> Thymine. Thymidine + Orthophosphate <=> Thymine + 2-Deoxy-D-ribose 1-phosphate (R01570, EC 2.4.2.2). Catalysed by pyrimidine-nucleoside phosphorylase: UFO1_1971; purine/pyrimidine-nucleoside phosphorylase: UFO1_3715.
* dTTP => dTMP. dTTP + H2O <=> dTMP + Diphosphate (R11323, EC 3.6.1.-). Catalysed by nucleoside triphosphate pyrophosphatase: UFO1_2946.
* Adenosine <=> Adenine. Adenosine + Orthophosphate <=> Adenine + alpha-D-Ribose 1-phosphate (R01561, EC 2.4.2.1). Catalysed by purine-nucleoside phosphorylase: UFO1_1342; purine-nucleoside phosphorylase: UFO1_1301; purine-nucleoside/S-methyl-5'-thioadenosine phosphorylase / adenosine deaminase: UFO1_2418; purine/pyrimidine-nucleoside phosphorylase: UFO1_3715.
* Xanthine => Xanthosine 5'-phosphate. Xanthosine 5'-phosphate + Diphosphate <=> Xanthine + 5-Phospho-alpha-D-ribose 1-diphosphate (R02142, EC 2.4.2.22, 2.4.2.8). Catalysed by hypoxanthine phosphoribosyltransferase: UFO1_0498; xanthine phosphoribosyltransferase: UFO1_1250, UFO1_3634.
* Xanthosine 5'-phosphate => Xanthosine. Xanthosine 5'-phosphate + H2O <=> Xanthosine + Orthophosphate (R02719, EC 3.1.3.5). Catalysed by 5'-nucleotidase: UFO1_3592; 5'/3'-nucleotidase: UFO1_2357.
* Xanthosine <=> Xanthine. Xanthosine + Orthophosphate <=> Xanthine + alpha-D-Ribose 1-phosphate (R02297, EC 2.4.2.1). Catalysed by purine-nucleoside phosphorylase: UFO1_1342; purine-nucleoside phosphorylase: UFO1_1301; purine/pyrimidine-nucleoside phosphorylase: UFO1_3715.
* ATP => dATP. ATP + Formate <=> dATP + CO2 + H2O (R11634, EC 1.1.98.6). Catalysed by ribonucleoside-triphosphate reductase (formate): UFO1_2420, UFO1_3693.
* GTP => dGTP. GTP + Formate <=> dGTP + CO2 + H2O (R11633, EC 1.1.98.6). Catalysed by ribonucleoside-triphosphate reductase (formate): UFO1_2420, UFO1_3693.
* UTP => UMP. UTP + H2O <=> UMP + Diphosphate (R00662, EC 3.6.1.-). Catalysed by nucleoside triphosphate pyrophosphatase: UFO1_2946.
* UTP => dUTP. UTP + Formate <=> dUTP + CO2 + H2O (R11635, EC 1.1.98.6). Catalysed by ribonucleoside-triphosphate reductase (formate): UFO1_2420, UFO1_3693.
* CTP => CMP. CTP + H2O <=> CMP + Diphosphate (R00515, EC 3.6.1.-). Catalysed by nucleoside triphosphate pyrophosphatase: UFO1_2946.
* CTP => dCTP. CTP + Formate <=> dCTP + CO2 + H2O (R11636, EC 1.1.98.6). Catalysed by ribonucleoside-triphosphate reductase (formate): UFO1_2420, UFO1_3693.
* XTP => Xanthosine 5'-phosphate. XTP + H2O <=> Xanthosine 5'-phosphate + Diphosphate (R02720, EC 3.6.1.66). Catalysed by XTP/dITP diphosphohydrolase: UFO1_3083.
* dIDP <=> dITP. ATP + dIDP <=> ADP + dITP (R03530, EC 2.7.4.6). Catalysed by nucleoside-diphosphate kinase: UFO1_2043.
* dITP => 2'-Deoxyinosine 5'-phosphate. dITP + H2O <=> 2'-Deoxyinosine 5'-phosphate + Diphosphate (R03531, EC 3.6.1.66). Catalysed by XTP/dITP diphosphohydrolase: UFO1_3083.
* 2'-Deoxyinosine 5'-phosphate => Deoxyinosine. 2'-Deoxyinosine 5'-phosphate + H2O <=> Deoxyinosine + Orthophosphate (R12958, EC 3.1.3.5). Catalysed by 5'-nucleotidase: UFO1_3592; 5'/3'-nucleotidase: UFO1_2357.
* Deoxyinosine <=> Hypoxanthine. Deoxyinosine + Orthophosphate <=> Hypoxanthine + 2-Deoxy-D-ribose 1-phosphate (R02748, EC 2.4.2.1). Catalysed by purine-nucleoside phosphorylase: UFO1_1342; purine-nucleoside phosphorylase: UFO1_1301.
* IDP <=> ITP. ATP + IDP <=> ADP + ITP (R00722, EC 2.7.4.6). Catalysed by nucleoside-diphosphate kinase: UFO1_2043.
* dAMP <=> dADP. ATP + dAMP <=> ADP + dADP (R01547, EC 2.7.4.3). Catalysed by adenylate kinase: UFO1_0589.
* dAMP => Deoxyadenosine. dAMP + H2O <=> Deoxyadenosine + Orthophosphate (R02088, EC 3.1.3.5). Catalysed by 5'-nucleotidase: UFO1_3592; 5'/3'-nucleotidase: UFO1_2357.
* Deoxyadenosine <=> Adenine. Deoxyadenosine + Orthophosphate <=> Adenine + 2-Deoxy-D-ribose 1-phosphate (R02557, EC 2.4.2.1). Catalysed by purine-nucleoside phosphorylase: UFO1_1342; purine-nucleoside phosphorylase: UFO1_1301.

This pathway is Nucleotide metabolism - Pelosinus sp. UFO1.
KEGG pathway puf01232
Class: Pathway map

[Modules complete in this genome]
* Adenine ribonucleotide biosynthesis, IMP => ADP,ATP (M00049)
* Guanine ribonucleotide biosynthesis, IMP => GDP,GTP (M00050)
* Pyrimidine ribonucleotide biosynthesis, UMP => UDP/UTP,CDP/CTP (M00052)
* Adenine ribonucleotide degradation, AMP => Urate (M00958)
